One subsystem of KBase model GCF_000612485.1, a genome-scale metabolic model of Bordetella holmesii ATCC 51541: 15 reactions and 15 genes.
The model file names no subsystems; reactions are grouped by the subsystem or pathway that their identifiers have in BiGG, VMH, KEGG or MetaCyc, so a group may be only a fragment of its pathway.

- 2-Oxoglutarate + L-Tyrosine <-> L-Glutamate + p-hydroxyphenylpyruvate in the cytosol. L-Tyrosine:2-oxoglutarate aminotransferase (EC 2.6.1.1, 2.6.1.5, 2.6.1.57), encoded by (D560_RS17080 and D560_RS14200 and D560_RS09520 and D560_RS06260) or (D560_RS11195 and D560_RS03090 and D560_RS07160). KEGG R00734.
- O2 + p-hydroxyphenylpyruvate <-> CO2 + Homogentisate in the cytosol. 4-Hydroxyphenylpyruvate:oxygen oxidoreductase (hydroxylating,decarboxylating) (EC 1.13.11.27), encoded by D560_RS09685. KEGG R02521.
- Chorismate -> Pyruvate + 4-Hydroxybenzoate in the cytosol. chorismate pyruvate-lyase (4-hydroxybenzoate-forming) (EC 4.1.3.40), encoded by D560_RS15105. KEGG R01302.
- 4-Hydroxybenzoate + Solanesyl diphosphate <-> PPi + H+ + Nonaprenyl-4-hydroxybenzoate in the cytosol. solanesyl-diphosphate:4-hydroxybenzoate nonaprenyltransferase (EC 2.5.1.39), encoded by D560_RS05945. KEGG R07273.
- 4-Hydroxybenzoate + Farnesylfarnesylgeraniol -> PPi + H+ + 3-Octaprenyl-4-hydroxybenzoate in the cytosol. all-trans-octaprenyl-diphosphate:4-hydroxybenzoate 3-octaprenyltransferase (EC 2.5.1.-, 2.5.1.39), encoded by D560_RS05945. KEGG R05615.
- H+ + 3-Octaprenyl-4-hydroxybenzoate -> CO2 + 2-Octaprenylphenol in the cytosol. 3-octaprenyl-4-hydroxybenzoate carboxy-lyase (EC 4.1.1.-), encoded by D560_RS13655 or D560_RS04960. KEGG R04986.
- NADPH + O2 + H+ + 2-Octaprenylphenol -> H2O + NADP + 2-Octaprenyl-6-hydroxyphenol in the cytosol. rxn03394 (EC 1.14.13.-), encoded by D560_RS08550. KEGG R04987.
- S-Adenosyl-L-methionine + 2-Octaprenyl-6-hydroxyphenol <-> S-Adenosyl-homocysteine + H+ + 2-Octaprenyl-6-methoxyphenol in the cytosol. S-adenosyl-L-methionine:3-(all-trans-octaprenyl)benzene-1,2-diol 2-O-methyltransferase (EC 2.1.1.222), encoded by D560_RS11170. KEGG R04988.
- S-Adenosyl-L-methionine + 2-Octaprenyl-3-methyl-5-hydroxy-6-methoxy-1,4-benzoquinone <-> S-Adenosyl-homocysteine + H+ + Ubiquinone-8 in the cytosol. 3-demethylubiquinone-9 3-o-methyltransferase (EC 2.1.1.64), encoded by D560_RS11170. KEGG R05614.
- S-Adenosyl-L-methionine + 2-Octaprenyl-6-methoxy-1,4-benzoquinone -> S-Adenosyl-homocysteine + H+ + 2-Octaprenyl-3-methyl-6-methoxy-1,4-benzoquinone in the cytosol. rxn03397_c0 (EC 2.1.1.201), no gene assigned. KEGG R04990.
- NADPH + O2 + H+ + 2-Octaprenyl-3-methyl-6-methoxy-1,4-benzoquinone -> H2O + NADP + 2-Octaprenyl-3-methyl-5-hydroxy-6-methoxy-1,4-benzoquinone in the cytosol. 2-Octaprenyl-3-methyl-6-methoxy-1,4-benzoquinone ,NADPH2:oxygen oxidoreductase (EC 1.14.13.-), encoded by D560_RS07885. KEGG R06146.
- Chorismate -> Isochorismate in the cytosol. Chorismate hydroxymutase (EC 5.4.4.2, 5.4.99.6), no gene assigned. KEGG R01717.
- SHCHC -> H2O + Succinylbenzoate in the cytosol. (1R,6R)-6-hydroxy-2-succinylcyclohexa-2,4-diene-1-carboxylate hydrolyase (2-succinylbenzoate-forming) (EC 4.2.1.113), no gene assigned. KEGG R04031.
- ATP + CoA + Succinylbenzoate -> PPi + AMP + H+ + Succinylbenzoyl-CoA in the cytosol. O-Succinylbenzoate:CoA ligase (AMP-forming) (EC 6.2.1.26), no gene assigned. KEGG R04030.
- Succinylbenzoyl-CoA -> CoA + 1-4-Dihydroxy-2-naphthoate in the cytosol. O-Succinylbenzoyl-CoA 1,4-dihydroxy-2-naphthoate-lyase (EC 4.1.3.36), no gene assigned. KEGG R04150.

Subsystem: Ubiquinone and other terpenoid-quinone biosynthesis